Pathway: Biosynthesis of nucleotide sugars - Clostridiales bacterium FE2010
KEGG pathway cbaf01250
Organism: Clostridiales bacterium FE2010 (Prokaryotes > Bacteria > Clostridia > unclassified Eubacteriales)
Genes are placed on KEGG's reference pathway by orthology. The organism may not use every step.
Only part of this genome's gene assignments is listed here.
Class: Pathway map

UDP-MurNAc biosynthesis, Fru-6P => UDP-MurNAc (module M00995, complete in this genome)
1. D-Fructose 6-phosphate => D-Glucosamine 6-phosphate. L-Glutamine + D-Fructose 6-phosphate <=> L-Glutamate + D-Glucosamine 6-phosphate (R00768, EC 2.6.1.16). Catalysed by glutamine---fructose-6-phosphate transaminase (isomerizing): glmS (JS518_09590).
2. D-Glucosamine 6-phosphate => alpha-D-Glucosamine 1-phosphate. alpha-D-Glucosamine 1-phosphate <=> D-Glucosamine 6-phosphate (R02060, EC 5.4.2.10). Catalysed by phosphoglucosamine mutase: JS518_05360.
3. alpha-D-Glucosamine 1-phosphate => N-Acetyl-alpha-D-glucosamine 1-phosphate. Acetyl-CoA + alpha-D-Glucosamine 1-phosphate <=> CoA + N-Acetyl-alpha-D-glucosamine 1-phosphate (R05332, EC 2.3.1.157). Catalysed by bifunctional UDP-N-acetylglucosamine pyrophosphorylase / glucosamine-1-phosphate N-acetyltransferase: JS518_05355.
4. N-Acetyl-alpha-D-glucosamine 1-phosphate => UDP-N-acetyl-alpha-D-glucosamine. UTP + N-Acetyl-alpha-D-glucosamine 1-phosphate <=> Diphosphate + UDP-N-acetyl-alpha-D-glucosamine (R00416, EC 2.7.7.23). Catalysed by bifunctional UDP-N-acetylglucosamine pyrophosphorylase / glucosamine-1-phosphate N-acetyltransferase: JS518_05355.
5. UDP-N-acetyl-alpha-D-glucosamine => UDP-N-acetyl-3-(1-carboxyvinyl)-D-glucosamine. Phosphoenolpyruvate + UDP-N-acetyl-alpha-D-glucosamine <=> UDP-N-acetyl-3-(1-carboxyvinyl)-D-glucosamine + Orthophosphate (R00660, EC 2.5.1.7). Catalysed by UDP-N-acetylglucosamine 1-carboxyvinyltransferase: JS518_13335.
6. UDP-N-acetyl-3-(1-carboxyvinyl)-D-glucosamine => UDP-N-acetylmuramate. UDP-N-acetylmuramate + NAD+ <=> UDP-N-acetyl-3-(1-carboxyvinyl)-D-glucosamine + NADH + H+ (R03191, EC 1.3.1.98). Catalysed by UDP-N-acetylmuramate dehydrogenase: murB (JS518_07190). Alternatively: UDP-N-acetylmuramate + NADP+ <=> UDP-N-acetyl-3-(1-carboxyvinyl)-D-glucosamine + NADPH + H+ (R03192, EC 1.3.1.98). Catalysed by UDP-N-acetylmuramate dehydrogenase: murB.

dTDP-L-Rha biosynthesis, Glc-1P => dTDP-L-Rha (module M00793, complete in this genome)
1. D-Glucose 1-phosphate => dTDP-glucose. dTTP + D-Glucose 1-phosphate <=> Diphosphate + dTDP-glucose (R02328, EC 2.7.7.24). Catalysed by glucose-1-phosphate thymidylyltransferase: JS518_03725, rfbA (JS518_12115).
2. dTDP-glucose => dTDP-4-oxo-6-deoxy-D-glucose. dTDP-glucose <=> dTDP-4-oxo-6-deoxy-D-glucose + H2O (R06513, EC 4.2.1.46). Catalysed by dTDP-glucose 4,6-dehydratase: rfbB (JS518_12105), JS518_12280.
3. dTDP-4-oxo-6-deoxy-D-glucose <=> dTDP-4-dehydro-beta-L-rhamnose (R06514, EC 5.1.3.13). Catalysed by dTDP-4-dehydrorhamnose 3,5-epimerase: JS518_02660, rfbC (JS518_12110).
4. dTDP-4-dehydro-beta-L-rhamnose => dTDP-L-rhamnose. dTDP-L-rhamnose + NADP+ <=> dTDP-4-dehydro-beta-L-rhamnose + NADPH + H+ (R02777, EC 1.1.1.133). Catalysed by dTDP-4-dehydrorhamnose reductase: rfbD (JS518_11965).

UDP-L-FucNAc biosynthesis, UDP-GlcNAc => UDP-L-FucNAc (module M00923, complete in this genome)
1. UDP-N-acetyl-alpha-D-glucosamine => UDP-2-acetamido-2,6-dideoxy-beta-L-arabino-hexos-4-ulose. UDP-N-acetyl-alpha-D-glucosamine <=> UDP-2-acetamido-2,6-dideoxy-beta-L-arabino-hexos-4-ulose + H2O (R09697, EC 4.2.1.115). Catalysed by UDP-N-acetylglucosamine 4,6-dehydratase: JS518_03680.
2. UDP-2-acetamido-2,6-dideoxy-beta-L-arabino-hexos-4-ulose <=> UDP-2-acetamido-2,6-dideoxy-beta-L-lyxo-4-hexulose (R12553, EC 1.1.1.367). Catalysed by UDP-2-acetamido-2,6-beta-L-arabino-hexul-4-ose reductase: JS518_03690.
3. UDP-2-acetamido-2,6-dideoxy-beta-L-lyxo-4-hexulose => UDP-2-acetamido-2,6-dideoxy-beta-L-talose. UDP-2-acetamido-2,6-dideoxy-beta-L-lyxo-4-hexulose + NADPH + H+ <=> UDP-2-acetamido-2,6-dideoxy-beta-L-talose + NADP+ (R12552, EC 1.1.1.367). Catalysed by UDP-2-acetamido-2,6-beta-L-arabino-hexul-4-ose reductase: JS518_03690.
4. UDP-2-acetamido-2,6-dideoxy-beta-L-talose <=> UDP-N-acetyl-beta-L-fucosamine (R10676, EC 5.1.3.28). Catalysed by UDP-N-acetyl-L-fucosamine synthase: wecB (JS518_03685).

UDP-GalNAcA biosynthesis, UDP-GlcNAc => UDP-GalNAcA (module M01036, complete in this genome)
1. UDP-N-acetyl-alpha-D-glucosamine => UDP-N-acetyl-2-amino-2-deoxy-D-glucuronate. UDP-N-acetyl-alpha-D-glucosamine + 2 NAD+ + H2O <=> UDP-N-acetyl-2-amino-2-deoxy-D-glucuronate + 2 NADH + 2 H+ (R00421, EC 1.1.1.136). Catalysed by UDP-N-acetyl-D-glucosamine/UDP-N-acetyl-D-galactosamine dehydrogenase: JS518_03645.
2. UDP-N-acetyl-2-amino-2-deoxy-D-glucuronate <=> UDP-N-acetyl-D-galactosaminuronic acid (R08706, EC 5.1.3.45). Catalysed by UDP-N-acetylglucosamine/UDP-N-acetyl-alpha-D-glucosaminouronate 4-epimerase: JS518_03650.
3. From the substrate of step 1: UDP-N-acetyl-alpha-D-glucosamine <=> UDP-N-acetyl-D-galactosamine (R00418, EC 5.1.3.7). Catalysed by UDP-N-acetylglucosamine/UDP-N-acetyl-alpha-D-glucosaminouronate 4-epimerase: JS518_03650.
4. UDP-N-acetyl-D-galactosamine => UDP-N-acetyl-D-galactosaminuronic acid. UDP-N-acetyl-D-galactosamine + 2 NAD+ + H2O <=> UDP-N-acetyl-D-galactosaminuronic acid + 2 NADH + 2 H+ (R06894, EC 1.1.1.-). Catalysed by UDP-N-acetyl-D-glucosamine/UDP-N-acetyl-D-galactosamine dehydrogenase: JS518_03645.

GDP-D-Rha biosynthesis, GDP-Man => GDP-D-Rha (module M01018, complete in this genome)
1. GDP-mannose => GDP-4-dehydro-6-deoxy-D-mannose. GDP-mannose <=> GDP-4-dehydro-6-deoxy-D-mannose + H2O (R00888, EC 4.2.1.47). Catalysed by GDPmannose 4,6-dehydratase: gmd (JS518_12160).
2. GDP-4-dehydro-6-deoxy-D-mannose => GDP-6-deoxy-D-mannose. GDP-6-deoxy-D-mannose + NAD+ <=> GDP-4-dehydro-6-deoxy-D-mannose + NADH + H+ (R03397, EC 1.1.1.281). Catalysed by GDP-4-dehydro-6-deoxy-D-mannose reductase: JS518_12155. Alternatively: GDP-6-deoxy-D-mannose + NADP+ <=> GDP-4-dehydro-6-deoxy-D-mannose + NADPH + H+ (R03399, EC 1.1.1.281). Catalysed by GDP-4-dehydro-6-deoxy-D-mannose reductase: JS518_12155.

UDP-GlcA/GalA biosynthesis, UDP-Glc => UDP-GlcA => UDP-GalA (module M00999, complete in this genome)
1. UDP-glucose => UDP-glucuronate. UDP-glucose + H2O + 2 NAD+ <=> UDP-glucuronate + 2 NADH + 2 H+ (R00286, EC 1.1.1.22). Catalysed by UDPglucose 6-dehydrogenase: JS518_03895.
2. UDP-glucuronate <=> UDP-D-galacturonate (R01385, EC 5.1.3.6). Catalysed by UDP-glucuronate 4-epimerase: JS518_03730.

UDP-Galf biosynthesis, UDP-Glc => UDP-Galf (module M01004, complete in this genome)
1. UDP-glucose <=> UDP-alpha-D-galactose (R00291, EC 5.1.3.2). Catalysed by UDP-glucose 4-epimerase: galE (JS518_04085).
2. UDP-alpha-D-galactose <=> UDP-alpha-D-galactofuranose (R00505, EC 5.4.99.9). Catalysed by UDP-galactopyranose mutase: glf (JS518_12230).

GDP-D-Rha4N biosynthesis, Fru-6P => GDP-D-Rha4N (module M01006, partly present)
1. D-Fructose 6-phosphate <=> D-Mannose 6-phosphate. D-Mannose 6-phosphate <=> D-Fructose 6-phosphate (R00772, EC 5.3.1.8). Catalysed by mannose-6-phosphate isomerase: JS518_00235, JS518_14650.
2. D-Mannose 6-phosphate => D-Mannose 1-phosphate. Reaction R01818.
3. D-Mannose 1-phosphate => GDP-mannose. GTP + D-Mannose 1-phosphate <=> Diphosphate + GDP-mannose (R00885, EC 2.7.7.13). Catalysed by mannose-1-phosphate guanylyltransferase: JS518_12165.
4. GDP-mannose => GDP-4-dehydro-6-deoxy-D-mannose. Reaction R00888 (gmd), as in step 1 of module M01018.
5. GDP-4-dehydro-6-deoxy-D-mannose => GDP-4-amino-4,6-dideoxy-alpha-D-mannose. Reaction R10460.

UDP-Glc biosynthesis, Glc => UDP-Glc (module M00549, partly present)
1. alpha-D-Glucose => alpha-D-Glucose 6-phosphate. ATP + alpha-D-Glucose <=> ADP + alpha-D-Glucose 6-phosphate (R01786, EC 2.7.1.2). Catalysed by glucokinase: JS518_04680, JS518_13440.
2. alpha-D-Glucose 6-phosphate => D-Glucose 1-phosphate. D-Glucose 1-phosphate <=> alpha-D-Glucose 6-phosphate (R00959, EC 5.4.2.2). Catalysed by phosphoglucomutase: JS518_04510, JS518_06105.
3. D-Glucose 1-phosphate => UDP-glucose. Reaction R00289.

Further reactions
UDP-2-acetamido-4-dehydro-2,6-dideoxyglucose => UDP-2-acetamido-4-amino-2,4,6-trideoxy-D-galactose. UDP-2-acetamido-4-dehydro-2,6-dideoxyglucose + L-Glutamate <=> UDP-2-acetamido-4-amino-2,4,6-trideoxy-D-galactose + 2-Oxoglutarate (R13442, EC 2.6.1.-). Catalysed by UDP-4-amino-4,6-dideoxy-N-acetyl-beta-L-altrosamine / UDP-2-acetamido-4-dehydro-2,6-dideoxyglucose transaminase: JS518_03610.
alpha-D-Galactose => alpha-D-Galactose 1-phosphate. ATP + alpha-D-Galactose <=> ADP + alpha-D-Galactose 1-phosphate (R01092, EC 2.7.1.6). Catalysed by galactokinase: JS518_02910, JS518_03715.
UDP-N-acetyl-alpha-D-glucosamine <=> UDP-N-acetyl-D-mannosamine (R00420, EC 5.1.3.14). Catalysed by UDP-N-acetylglucosamine 2-epimerase (non-hydrolysing): wecB (JS518_02975).
D-Glucose 1-phosphate => ADP-glucose. ATP + D-Glucose 1-phosphate <=> Diphosphate + ADP-glucose (R00948, EC 2.7.7.27). Catalysed by glucose-1-phosphate adenylyltransferase: glgD (JS518_04960), JS518_04965.
alpha-D-Glucose 6-phosphate <=> D-Fructose 6-phosphate (R13199, EC 5.3.1.9). Catalysed by glucose-6-phosphate isomerase: JS518_04290.
UDP-L-arabinose <=> UDP-L-arabinofuranose (R09009, EC 5.4.99.9). Catalysed by UDP-galactopyranose mutase: glf.
D-Fructose => D-Fructose 6-phosphate. ATP + D-Fructose <=> ADP + D-Fructose 6-phosphate (R00760, EC 2.7.1.4). Catalysed by fructokinase: JS518_01645, JS518_09080.

Modules complete in this genome
dTDP-L-Rha biosynthesis, Glc-1P => dTDP-L-Rha (M00793)
UDP-L-FucNAc biosynthesis, UDP-GlcNAc => UDP-L-FucNAc (M00923)
UDP-GlcNAc biosynthesis, prokaryotes, Fru-6P => UDP-GlcNAc (M00909)
UDP-MurNAc biosynthesis, Fru-6P => UDP-MurNAc (M00995)
UDP-GalNAcA biosynthesis, UDP-GlcNAc => UDP-GalNAcA (M01036)
UDP-GlcA/GalA biosynthesis, UDP-Glc => UDP-GlcA => UDP-GalA (M00999)
UDP-Galf biosynthesis, UDP-Glc => UDP-Galf (M01004)
GDP-D-Rha biosynthesis, GDP-Man => GDP-D-Rha (M01018)
